pyruvate fermentation to hexanol (engineered) in Lancefieldella rimae ATCC 49626
Subsystem of Generated by homology with MetaCyc database (JunGeng/Microbiota-D3), a genome-scale metabolic model of Lancefieldella rimae ATCC 49626. It holds 4 reactions and 3 genes.

1. hexanal dehydrogenase
   hexanoyl-CoA + NADH-P-OR-NOP + H+ -> coenzyme A + 1-hexanal + NAD(P)+  (system)
   Genes: adhE [WP_003148247.1]
   Evidence: PMID 21707101

2. hexanol dehydrogenase
   1-hexanal + NADH + H+ -> 1-hexanol + NAD+  (system)
   Genes: adhE [WP_003148247.1]

3. pyruvate synthase;pyruvate:ferredoxin oxidoreductase;pyruvate ferredoxin oxidoreductase;pyruvate-ferredoxin oxidoreductase, EC 1.2.7.1
   coenzyme A + 2 Oxidized-ferredoxins + pyruvate <-> acetyl-CoA + CO2 + H+ + 2 Reduced-ferredoxins  (system)
   Genes: nifJ [WP_003149350.1]

4. (S)-3-hydroxybutyryl-CoA dehydrogenase;hydroxybutyryl-coA dehydrogenase;(S)-3-hydroxybutanoyl-CoA dehydrogeanse, EC 1.1.1.35
   NAD+ + (S)-3-hydroxybutanoyl-CoA <-> acetoacetyl-CoA + NADH + H+  (system)
   Genes: ATORI0001_RS02640 [WP_003148186.1]

Genes: adhE, nifJ, ATORI0001_RS02640